Alanine and aspartate metabolism in Lachnospira nov ERR1022394
Subsystem of AGORA2 Lachnospira nov ERR1022394, a genome-scale metabolic model of Lachnospira nov ERR1022394, version 2.01. It holds 5 reactions and 10 genes.
Reactions are grouped by the subsystem they have in other AGORA2 strains.

- L-alanine <=> D-alanine in the cytoplasm. Alanine Racemase (EC 5.1.1.1), encoded by ERR1022394.contigs.RAST.CDS.1630. Rhea 20252; KEGG R00401; MetaNetX MNXR95693.
- 2 D-alanine + ATP => ADP + D-Alanyl-D-alanine + H+ + phosphate in the cytoplasm. D-alanine--D-alanine ligase (EC 6.3.2.4), no gene assigned. MetaNetX MNXR614.
- L-aspartate + ATP + L-citrulline => AMP + N(omega)-(L-Arginino)succinate + H+ + Diphosphate in the cytoplasm. Argininosuccinate Synthase (EC 6.3.4.5), encoded by ERR1022394.contigs.RAST.CDS.459. Rhea 10935; KEGG R01954; MetaNetX MNXR95949.
- N(omega)-(L-Arginino)succinate <=> L-arginine + Fumarate in the cytoplasm. Argininosuccinate Lyase (EC 4.3.2.1), encoded by ERR1022394.contigs.RAST.CDS.2983. Rhea 24023; KEGG R01086; MetaNetX MNXR95948.
- 2-Oxoglutarate + L-aspartate <=> L-glutamate + Oxaloacetate in the cytoplasm. Aspartate Transaminase (EC 2.6.1.1), encoded by ERR1022394.contigs.RAST.CDS.3014 or ERR1022394.contigs.RAST.CDS.668 or ERR1022394.contigs.RAST.CDS.885 or ERR1022394.contigs.RAST.CDS.2066 or ERR1022394.contigs.RAST.CDS.545 or ERR1022394.contigs.RAST.CDS.427 or ERR1022394.contigs.RAST.CDS.1521. Rhea 21827; KEGG R00355; MetaNetX MNXR96079.

Genes: ERR1022394.contigs.RAST.CDS.1630, ERR1022394.contigs.RAST.CDS.2983, ERR1022394.contigs.RAST.CDS.459, ERR1022394.contigs.RAST.CDS.3014, ERR1022394.contigs.RAST.CDS.668, ERR1022394.contigs.RAST.CDS.885, ERR1022394.contigs.RAST.CDS.2066, ERR1022394.contigs.RAST.CDS.545, ERR1022394.contigs.RAST.CDS.427, ERR1022394.contigs.RAST.CDS.1521